One subsystem of KBase model GCF_001273775.1, a genome-scale metabolic model of Nitrospira moscoviensis: 8 reactions and 7 genes.
The model file names no subsystems; reactions are grouped by the subsystem or pathway that their identifiers have in BiGG, VMH, KEGG or MetaCyc, so a group may be only a fragment of its pathway.

- H2O + Acetyl-CoA + 3-Methyl-2-oxobutanoate -> CoA + H+ + 2-Isopropylmalate in the cytosol. acetyl-CoA:3-methyl-2-oxobutanoate C-acetyltransferase (thioester-hydrolysing, carboxymethyl-forming) (EC 2.3.3.13, 4.1.3.12), encoded by NITMOv2_RS03945.
- 2-Isopropylmalate <-> H2O + 2-Isopropylmaleate in the cytosol. 2-Isopropylmalate hydro-lyase (EC 4.2.1.33), encoded by NITMOv2_RS22070 or NITMOv2_RS22065 or (NITMOv2_RS22065 and NITMOv2_RS22070).
- 3-Isopropylmalate <-> H2O + 2-Isopropylmaleate in the cytosol. 3-Isopropylmalate hydro-lyase (EC 4.2.1.33), encoded by NITMOv2_RS22070 or NITMOv2_RS22065 or (NITMOv2_RS22065 and NITMOv2_RS22070).
- 2-Aceto-2-hydroxybutanoate <-> (R)-3-Hydroxy-3-methyl-2-oxopentanoate in the cytosol. (S)-2-Aceto-2-hydroxybutanoate:NADP+ oxidoreductase (isomerizing) (EC 1.1.1.86, 5.4.99.3), encoded by NITMOv2_RS03930.
- NADP + 2,3-Dihydroxy-3-methylvalerate <-> NADPH + H+ + (R)-3-Hydroxy-3-methyl-2-oxopentanoate in the cytosol. (R)-2,3-Dihydroxy-3-methylpentanoate:NADP+ oxidoreductase (isomerizing) (EC 1.1.1.86), encoded by NITMOv2_RS03930.
- NAD + 3-Isopropylmalate <-> NADH + H+ + 2-isopropyl-3-oxosuccinate in the cytosol. 3-Isopropylmalate:NAD+ oxidoreductase (EC 1.1.1.85), encoded by NITMOv2_RS03955.
- 2,3-Dihydroxy-3-methylvalerate -> H2O + 3MOP in the cytosol. (R)-2,3-Dihydroxy-3-methylpentanoate hydro-lyase (EC 4.2.1.9), encoded by NITMOv2_RS17295 and NITMOv2_RS13735.
- NADP + 2,3-Dihydroxy-isovalerate <-> NADPH + H+ + 2-Oxo-3-hydroxyisovalerate in the cytosol. (R)-2,3-Dihydroxy-3-methylbutanoate:NADP+ oxidoreductase (isomerizing) (EC 1.1.1.86), encoded by NITMOv2_RS03930.

Subsystem: Valine, leucine and isoleucine biosynthesis